AGORA2 Mycobacterium abscessus 5S 0817: Sulfur metabolism
Organism: Mycobacterium abscessus 5S 0817
9 reactions and 22 genes.
Reactions are grouped by the subsystem they have in other AGORA2 strains.

- Menaquinol 8 + Phosphoadenosine phosphosulfate → 2 H+ + Menaquinone 8 + adenosine 3,5-bismonophosphate(4-) + Sulfite in the cytoplasm. Adenosine phosphosulfate reductase (Menaquinol) (EC 1.8.4.8), encoded by 1001735.3.673_12.peg.
- AMP + FAD + 2 H+ + Sulfite ⇌ 5-adenylyl sulfate(2-) + FADH2 in the cytoplasm. AMP,sulfite:(FAD) oxidoreductase (EC 1.8.99.2), encoded by HJ75_RS19900 and HJ75_RS19920.
- 3 Oxidized ferredoxin + 3 H2O + Hydrogen sulfide ⇌ 3 Reduced ferredoxin + 2 H+ + Sulfite in the cytoplasm. Sulfite reductase (ferredoxin) (EC 1.8.7.1), encoded by HJ75_RS22110.
- 5 H+ + 3 NADPH + Sulfite → 3 H2O + Hydrogen sulfide + 3 NADP+ in the cytoplasm. sulfite reductase (NADPH2) (EC 1.8.1.2), encoded by 1001735.3.1303_15.peg or 1001735.3.1351_15.peg or 1001735.3.1357_15.peg or 1001735.3.674_16.peg.
- ATP + GTP + H2O + sulfate → 5-adenylyl sulfate(2-) + GDP + phosphate + Diphosphate in the cytoplasm. Sulfate adenyltransferase (EC 2.7.7.4), encoded by (HJ75_RS22125 or HJ75_RS22695 or HJ75_RS10320) and (HJ75_RS22690 or HJ75_RS22120 or HJ75_RS10325).
- 2-Oxoglutarate + O2 + Taurine → Aminoacetaldehyde + CO2 + H+ + Sulfite + Succinate in the cytoplasm. Taurine dioxygenase (EC 1.14.11.17), encoded by HJ75_RS06525 or HJ75_RS10185.
- Reduced FMN + O2 + Taurine → Aminoacetaldehyde + FMN + H2O + H+ + Sulfite in the cytoplasm. FMN-dependent monooxygenase taurine, encoded by HJ75_RS20025.
- H2O + Phosphoadenosine phosphosulfate + Reduced thioredoxin → AMP + 2 H+ + phosphate + Sulfite + Oxidized thioredoxin in the cytoplasm. AMP,sulfite:thioredoxin-disulfide oxidoreductase(adenosine-5-phosphosulfate-forming) (EC 1.8.4.10), encoded by HJ75_RS22115 and HJ75_RS22115.
- H+ + NADPH + Oxidized thioredoxin ⇌ NADP+ + Reduced thioredoxin in the cytoplasm. Thioredoxin reductase (EC 1.8.1.9), encoded by HJ75_RS07135 or HJ75_RS15950 or HJ75_RS15955 or HJ75_RS07130.

Genes: HJ75_RS19900, HJ75_RS19920, 1001735.3.673_12.peg, HJ75_RS22110, HJ75_RS22115, HJ75_RS22125, HJ75_RS22695, HJ75_RS10320, HJ75_RS22690, HJ75_RS22120, HJ75_RS10325, 1001735.3.1303_15.peg, 1001735.3.1351_15.peg, 1001735.3.1357_15.peg, 1001735.3.674_16.peg, HJ75_RS06525, HJ75_RS10185, HJ75_RS20025, HJ75_RS07135, HJ75_RS15950, HJ75_RS15955, HJ75_RS07130